Pathway: Vancomycin resistance - Chlamydia trachomatis D-LC
KEGG pathway ctf01502
Organism: Chlamydia trachomatis D-LC (Prokaryotes > Bacteria > Chlamydiota > Chlamydia)
The steps and any description are KEGG's general ones. This genome's genes are matched to them by orthology.
Class: Human Diseases > Drug resistance: antimicrobial

Vancomycin (VCM) is a glycopeptide antibiotic agent that inhibits the synthesis of peptidolgycan in the production of bacterial cell walls. It is active in most Gram-positive bacteria and acts by binding to the D-Ala-D-Ala C-terminus of pentapeptide, thus blocking the addition of subunits to the peptidoglycan backbone. The resistance to VCM was first described among enterococci in the late 1980s in Europe. Subsequently, vancomycin-resistant enteococci (VRE) have been observed in many countries. The genes encoding resistance are carried on plasmids that can tranfer themselves from cell to cell and on tranponsons that can jump from plamids to the chromosome. Up to now, at least six resistance operon types are characterized, namely VanA, VanB, VanC, VanD, VanE and VanG. The VanA and VanB operons are detected on plasmids or in the chromosome, whereas the rest are found in the chromosome. In addition, Streptomyces, which is non-pathogenic, non-glycopeptide-producing actinomycete, also shows high-level resistance to VCM. In Streptomyces, novel genes (vanK and vanJ) are characterized with no counterparts found in the resistance clusters of pathogenic bacteria. The expression of vancomycin resistance pathway is induced by the VanS-VanR two component system, and D-Ala-D-Lac or D-Ala-D-Ser dipsipeptides are formed in place of D-Ala-D-Ala dipeptide. Thus, VCM cannot bind to pentadepsipeptide[D-Lac] or pentadepsipeptide[D-Ser]. The D-Ala-D-Lac variation shows high levels of resistance to VCM, especially in VanA type, wheras the D-Ala-D-Ser variation shows low levels of resistance. The modified pepidoglycan can interact with cross-linking enzymes (PBPs), thus cell wall is successfully formed.

[Genes]
* murC (CTDLC_0762): UDP-N-acetylmuramate--alanine ligase [K01921; EC 6.3.2.4]
* murF (CTDLC_0756): UDP-N-acetylmuramoyl-tripeptide--D-alanyl-D-alanine ligase [K01929; EC 6.3.2.10]
* mraY (CTDLC_0757): Phospho-N-acetylmuramoyl-pentapeptide-transferase [K01000; EC 2.7.8.13]
* murG (CTDLC_0761): UDP-N-acetylglucosamine--N-acetylmuramyl-(pentapeptide) pyrophosphoryl-undecaprenol N-acetylglucosamine transferase [K02563; EC 2.4.1.227]
